phaeogem Ectocarpus sp6 SP: mevalonate pathway I
Organism: Ectocarpus
7 reactions and 23 genes.

1. (R)-Mevalonate:NADP+ oxidoreductase (CoA acylating) (1.1.1.34-RXN)
   2 NADP+ + CoA + (R)-mevalonate ⇌ 2 H+ + 2 NADPH + (S)-3-hydroxy-3-methylglutaryl-CoA  (cytosol)
   Genes: (Ecto_sp6_S_contig65_15383_1) or (Ecto_sp6_S_contig38_10908_1) or (Ecto_sp6_S_contig7_15941_1)

2. (S)-3-Hydroxy-3-methylglutaryl-CoA acetoacetyl-CoA-lyase (HYDROXYMETHYLGLUTARYL-COA-SYNTHASE-RXN)
   acetoacetyl-CoA + H2O + acetyl-CoA ⇌ H+ + CoA + (S)-3-hydroxy-3-methylglutaryl-CoA  (cytosol)
   Genes: (Ecto_sp6_S_contig52_13675_1) or (Ecto_sp6_S_contig62_15040_1) or (Ecto_sp6_S_contig62_15040_1 and Ecto_sp6_S_contig88_17859_1) or (Ecto_sp6_S_contig88_17859_1) or (Ecto_sp6_S_contig23_7197_1)

3. Acetyl-CoA:acetyl-CoA C-acetyltransferase (ACETYL-COA-ACETYLTRANSFER-RXN)
   2 acetyl-CoA ⇌ acetoacetyl-CoA + CoA  (cytosol)
   Genes: (Ecto_sp6_S_contig43_12239_1) or (Ecto_sp6_S_contig28_8347_1) or (Ecto_sp6_S_contig101_808_1) or (Ecto_sp6_S_contig58_14411_1) or (Ecto_sp6_S_contig13_2729_1) or (Ecto_sp6_S_contig8_17181_1) or (Ecto_sp6_S_contig3_8896_1)

4. ATP:(R)-mevalonate 5-phosphotransferase (MEVALONATE-KINASE-RXN)
   (R)-mevalonate + ATP ⇌ H+ + (R)-5-phosphomevalonate + ADP  (cytosol)
   Genes: Ecto_sp6_S_contig13_2692_1

5. ATP:(R)-5-phosphomevalonate phosphotransferase (PHOSPHOMEVALONATE-KINASE-RXN)
   (R)-5-phosphomevalonate + ATP ⇌ (R)-mevalonate diphosphate + ADP  (cytosol)
   Genes: Ecto_sp6_S_contig42_12073_1

6. ATP:(R)-5-diphosphomevalonate carboxy-lyase (dehydrating) (DIPHOSPHOMEVALONTE-DECARBOXYLASE-RXN)
   (R)-mevalonate diphosphate + ATP → 3-methylbut-3-en-1-yl diphosphate + CO2 + ADP + phosphate  (cytosol)
   Genes: (Ecto_sp6_S_contig34_10190_1) or (Ecto_sp6_S_contig41_11879_1 and Ecto_sp6_S_contig41_11878_1) or (Ecto_sp6_S_contig41_11879_1) or (Ecto_sp6_S_contig41_11878_1) or (Ecto_sp6_S_contig7_15999_1)

7. Isopentenyl-diphosphate delta3-delta2-isomerase (IPPISOM-RXN)
   3-methylbut-3-en-1-yl diphosphate ⇌ prenyl diphosphate  (cytosol)
   Genes: (Ecto_sp6_S_contig63_15233_1) or (Ecto_sp6_S_contig151_4222_1) or (Ecto_sp6_S_contig54_13954_1)